KBase model GCF_001431725.1: Synthesis and degradation of ketone bodies
Organism: Halomonas huangheensis
3 reactions and 9 genes.
The model file names no subsystems; reactions are grouped by the subsystem or pathway that their identifiers have in BiGG, VMH, KEGG or MetaCyc, so a group may be only a fragment of its pathway.

1. (R)-3-Hydroxybutanoate:NAD+ oxidoreductase, EC 1.1.1.30
   NAD + (R)-3-Hydroxybutanoate ⇌ NADH + H+ + Acetoacetate  (cytosol)
   Genes: AR456_RS06445 and AR456_RS16085 and AR456_RS10475

2. succinyl-CoA:acetoacetate CoA-transferase, EC 2.8.3.5
   Succinyl-CoA + Acetoacetate ⇌ Succinate + Acetoacetyl-CoA  (cytosol)
   Genes: AR456_RS10500 or AR456_RS10505

3. (S)-3-hydroxy-3-methylglutaryl-CoA acetoacetate-lyase (acetyl-CoA-forming), EC 4.1.3.4
   HMG-CoA ⇌ Acetyl-CoA + Acetoacetate  (cytosol)
   Genes: AR456_RS16770 and AR456_RS08155 and AR456_RS00670 and AR456_RS06955

Genes: AR456_RS10500, AR456_RS10505, AR456_RS06445, AR456_RS16085, AR456_RS10475, AR456_RS16770, AR456_RS08155, AR456_RS00670, AR456_RS06955